# Glycolysis / Gluconeogenesis - Burkholderia pseudomallei MSHR520
KEGG pathway bpsd00010
Organism: Burkholderia pseudomallei MSHR520 (Prokaryotes > Bacteria > Betaproteobacteria > Burkholderia)
The steps and any description are KEGG's general ones. This genome's genes are matched to them by orthology.
Class: Metabolism > Carbohydrate metabolism

Glycolysis is the process of converting glucose into pyruvate and generating small amounts of ATP (energy) and NADH (reducing power). It is a central pathway that produces important precursor metabolites: six-carbon compounds of glucose-6P and fructose-6P and three-carbon compounds of glycerone-P, glyceraldehyde-3P, glycerate-3P, phosphoenolpyruvate, and pyruvate. Acetyl-CoA, another important precursor metabolite, is produced by oxidative decarboxylation of pyruvate. When the enzyme genes of this pathway are examined in completely sequenced genomes, the reaction steps of three-carbon compounds from glycerone-P to pyruvate form a conserved core module, which is found in almost all organisms and which sometimes contains operon structures in bacterial genomes. Gluconeogenesis is a synthesis pathway of glucose from noncarbohydrate precursors. It is essentially a reversal of glycolysis with minor variations of alternative paths.

[Glycolysis (Embden-Meyerhof pathway), glucose => pyruvate (module M00001, complete in this genome)]
(1) alpha-D-Glucose => alpha-D-Glucose 6-phosphate. ATP + alpha-D-Glucose <=> ADP + alpha-D-Glucose 6-phosphate (R01786, EC 2.7.1.2). Catalysed by glucokinase: glk (BBX_1233).
(2) alpha-D-Glucose 6-phosphate <=> D-Fructose 6-phosphate (R13199, EC 5.3.1.9). Catalysed by glucose-6-phosphate isomerase: BBX_1893.
(3) D-Fructose 6-phosphate => D-Fructose 1,6-bisphosphate. ATP + D-Fructose 6-phosphate <=> ADP + D-Fructose 1,6-bisphosphate (R00756, EC 2.7.1.11). Catalysed by 6-phosphofructokinase 2: BBX_4530.
(4) D-Fructose 1,6-bisphosphate <=> Glycerone phosphate + D-Glyceraldehyde 3-phosphate (R01068, EC 4.1.2.13). Catalysed by fructose-bisphosphate aldolase, class II: fba (BBX_3176).
(5) Glycerone phosphate <=> D-Glyceraldehyde 3-phosphate. D-Glyceraldehyde 3-phosphate <=> Glycerone phosphate (R01015, EC 5.3.1.1). Catalysed by triosephosphate isomerase (TIM): tpiA (BBX_2760).
(6) D-Glyceraldehyde 3-phosphate <=> 3-Phospho-D-glyceroyl phosphate. D-Glyceraldehyde 3-phosphate + Orthophosphate + NAD+ <=> 3-Phospho-D-glyceroyl phosphate + NADH + H+ (R01061, EC 1.2.1.12). Catalysed by glyceraldehyde 3-phosphate dehydrogenase (phosphorylating): gap (BBX_885).
(7) 3-Phospho-D-glyceroyl phosphate <=> 3-Phospho-D-glycerate. ATP + 3-Phospho-D-glycerate <=> ADP + 3-Phospho-D-glyceroyl phosphate (R01512, EC 2.7.2.3). Catalysed by phosphoglycerate kinase: BBX_3178.
(8) 3-Phospho-D-glycerate <=> 2-Phospho-D-glycerate. 2-Phospho-D-glycerate <=> 3-Phospho-D-glycerate (R01518, EC 5.4.2.11). Catalysed by 2,3-bisphosphoglycerate-dependent phosphoglycerate mutase: gpmA (BBX_3487); 2,3-bisphosphoglycerate-dependent phosphoglycerate mutase: BBX_938.
(9) 2-Phospho-D-glycerate <=> Phosphoenolpyruvate. 2-Phospho-D-glycerate <=> Phosphoenolpyruvate + H2O (R00658, EC 4.2.1.11). Catalysed by enolase 1/2/3: eno (BBX_1620).
(10) Phosphoenolpyruvate => Pyruvate. ATP + Pyruvate <=> ADP + Phosphoenolpyruvate (R00200, EC 2.7.1.40). Catalysed by pyruvate kinase: pyk (BBX_3177), pyk (BBX_5185).

[Gluconeogenesis, oxaloacetate => fructose-6P (module M00003, complete in this genome)]
(1) Oxaloacetate => Phosphoenolpyruvate. GTP + Oxaloacetate <=> GDP + Phosphoenolpyruvate + CO2 (R00431, EC 4.1.1.32). Catalysed by phosphoenolpyruvate carboxykinase (GTP): BBX_2634. Alternatively: ITP + Oxaloacetate <=> IDP + Phosphoenolpyruvate + CO2 (R00726, EC 4.1.1.32). Catalysed by phosphoenolpyruvate carboxykinase (GTP): BBX_2634.
(2) Phosphoenolpyruvate <=> 2-Phospho-D-glycerate. Reaction R00658 (eno), as in step 9 of module M00001.
(3) 2-Phospho-D-glycerate <=> 3-Phospho-D-glycerate. Reaction R01518 (gpmA, BBX_938), as in step 8 of module M00001.
(4) 3-Phospho-D-glycerate <=> 3-Phospho-D-glyceroyl phosphate. Reaction R01512 (BBX_3178), as in step 7 of module M00001.
(5) 3-Phospho-D-glyceroyl phosphate <=> D-Glyceraldehyde 3-phosphate. Reaction R01061 (gap), as in step 6 of module M00001.
(6) D-Glyceraldehyde 3-phosphate <=> Glycerone phosphate. Reaction R01015 (tpiA), as in step 5 of module M00001.
(7) Glycerone phosphate + D-Glyceraldehyde 3-phosphate <=> D-Fructose 1,6-bisphosphate. Reaction R01068 (fba), as in step 4 of module M00001.
(8) D-Fructose 1,6-bisphosphate => D-Fructose 6-phosphate. D-Fructose 1,6-bisphosphate + H2O <=> D-Fructose 6-phosphate + Orthophosphate (R00762, EC 3.1.3.11). Catalysed by fructose-1,6-bisphosphatase I: BBX_1289.

[Pyruvate oxidation, pyruvate => acetyl-CoA (module M00307, complete in this genome)]
(1) Pyruvate + Thiamin diphosphate => 2-(alpha-Hydroxyethyl)thiamine diphosphate. Pyruvate + Thiamin diphosphate <=> 2-(alpha-Hydroxyethyl)thiamine diphosphate + CO2 (R00014, EC 1.2.4.1). Catalysed by pyruvate dehydrogenase E1 component: aceE (BBX_1590), aceE (BBX_4231).
(2) 2-(alpha-Hydroxyethyl)thiamine diphosphate + Enzyme N6-(lipoyl)lysine <=> [Dihydrolipoyllysine-residue acetyltransferase] S-acetyldihydrolipoyllysine + Thiamin diphosphate (R03270, EC 1.2.4.1). Catalysed by pyruvate dehydrogenase E1 component: aceE.
(3) [Dihydrolipoyllysine-residue acetyltransferase] S-acetyldihydrolipoyllysine <=> Acetyl-CoA + Enzyme N6-(dihydrolipoyl)lysine. Acetyl-CoA + Enzyme N6-(dihydrolipoyl)lysine <=> CoA + [Dihydrolipoyllysine-residue acetyltransferase] S-acetyldihydrolipoyllysine (R02569, EC 2.3.1.12). Catalysed by pyruvate dehydrogenase E2 component (dihydrolipoyllysine-residue acetyltransferase): BBX_1591.
- Alternative to steps 1-3: Pyruvate => Acetyl-CoA. Pyruvate + CoA + NAD+ <=> Acetyl-CoA + CO2 + NADH + H+ (R00209, EC 1.2.1.104). Catalysed by pyruvate dehydrogenase E1 component: aceE; dihydrolipoyl dehydrogenase: lpdA (BBX_1592), lpdA (BBX_2379), lpdA (BBX_4913); pyruvate dehydrogenase E2 component (dihydrolipoyllysine-residue acetyltransferase): BBX_1591.
(4) Enzyme N6-(dihydrolipoyl)lysine <=> Enzyme N6-(lipoyl)lysine. Enzyme N6-(dihydrolipoyl)lysine + NAD+ <=> Enzyme N6-(lipoyl)lysine + NADH + H+ (R07618, EC 1.8.1.4). Catalysed by dihydrolipoyl dehydrogenase: lpdA.

[Further reactions]
- alpha-D-Glucose <=> beta-D-Glucose (R01602, EC 5.1.3.3). Catalysed by aldose 1-epimerase: BBX_4686, BBX_873.
- beta-D-Glucose => beta-D-Glucose 6-phosphate. ATP + beta-D-Glucose <=> ADP + beta-D-Glucose 6-phosphate (R01600, EC 2.7.1.2). Catalysed by glucokinase: glk.
- alpha-D-Glucose 6-phosphate <=> beta-D-Glucose 6-phosphate (R02739, EC 5.3.1.9). Catalysed by glucose-6-phosphate isomerase: BBX_1893.
- alpha-D-Glucose 6-phosphate <=> beta-D-Fructose 6-phosphate (R02740, EC 5.3.1.9). Catalysed by glucose-6-phosphate isomerase: BBX_1893.
- Pyruvate <=> Phosphoenolpyruvate. ATP + Pyruvate + H2O <=> AMP + Phosphoenolpyruvate + Orthophosphate (R00199, EC 2.7.9.2). Catalysed by pyruvate, water dikinase: ppsA (BBX_1809).
- Acetate => Acetyl-CoA. ATP + Acetate + CoA <=> AMP + Diphosphate + Acetyl-CoA (R00235, EC 6.2.1.1). Catalysed by acetyl-CoA synthetase: BBX_2574, acs (BBX_5452), BBX_5682.
- Acetaldehyde <=> Acetate. Acetaldehyde + NAD+ + H2O <=> Acetate + NADH + H+ (R00710, EC 1.2.1.3). Catalysed by aldehyde dehydrogenase (NAD+): BBX_2034, BBX_2960.
- Acetaldehyde <=> Acetate. Acetaldehyde + NADP+ + H2O <=> Acetate + NADPH + H+ (R00711, EC 1.2.1.-). Catalysed by aldehyde dehydrogenase: acoD (BBX_400).
- Ethanol <=> Acetaldehyde. Ethanol + NADP+ <=> Acetaldehyde + NADPH + H+ (R00746, EC 1.1.1.2). Catalysed by alcohol dehydrogenase (NADP+): BBX_190.
- Ethanol <=> Acetaldehyde. Ethanol + NAD+ <=> Acetaldehyde + NADH + H+ (R00754, EC 1.1.1.1). Catalysed by S-(hydroxymethyl)glutathione dehydrogenase / alcohol dehydrogenase: BBX_3154; alcohol dehydrogenase, propanol-preferring: BBX_4488, BBX_4517; alcohol dehydrogenase: BBX_2102.
- D-Glucose 1-phosphate => alpha-D-Glucose. D-Glucose 1-phosphate + H2O <=> alpha-D-Glucose + Orthophosphate (R00947, EC 3.1.3.10). Catalysed by glucose-1-phosphatase: BBX_3883.
- D-Glucose 1-phosphate <=> alpha-D-Glucose 6-phosphate (R00959, EC 5.4.2.2). Catalysed by phosphomannomutase / phosphoglucomutase: BBX_1179.

[Compounds on the reference map, across all species]
Pyruvate; Acetyl-CoA; D-Glucose; Acetate; Oxaloacetate; Thiamin diphosphate; Phosphoenolpyruvate; Acetaldehyde; D-Fructose 6-phosphate; D-Glucose 1-phosphate; Glycerone phosphate; D-Glyceraldehyde 3-phosphate; (S)-Lactate; 3-Phospho-D-glycerate; beta-D-Glucose; 3-Phospho-D-glyceroyl phosphate; alpha-D-Glucose; D-Fructose 1,6-bisphosphate; Ethanol; 2-Phospho-D-glycerate; alpha-D-Glucose 6-phosphate; 2,3-Bisphospho-D-glycerate; beta-D-Glucose 6-phosphate; Salicin; 2-(alpha-Hydroxyethyl)thiamine diphosphate; Arbutin; Arbutin 6-phosphate; Salicin 6-phosphate; Enzyme N6-(lipoyl)lysine; Enzyme N6-(dihydrolipoyl)lysine; [Dihydrolipoyllysine-residue acetyltransferase] S-acetyldihydrolipoyllysine

[Modules complete in this genome]
- Glycolysis, core module involving three-carbon compounds (M00002)
- Gluconeogenesis, oxaloacetate => fructose-6P (M00003)
- Glycolysis (Embden-Meyerhof pathway), glucose => pyruvate (M00001)
- Pyruvate oxidation, pyruvate => acetyl-CoA (M00307)

[Related pathways]
- Citrate cycle (TCA cycle); Pentose phosphate pathway; Starch and sucrose metabolism; Pyruvate metabolism; Propanoate metabolism; Carbon fixation by Calvin cycle
